Glutathione Metabolism (SMP0403819)

Organism: Filifactor alocis ATCC 35896
Category: Metabolite Pathway / Metabolic
Propagated by homology from SMP0000853

Summary:
The biosynthesis of glutathione starts with the introduction of L-glutamic acid through either a glutamate:sodium symporter, glutamate / aspartate : H+ symporter GltP or a glutamate / aspartate ABC transporter. Once in the cytoplasm, L-glutamice acid reacts with L-cysteine through an ATP glutamate-cysteine ligase resulting in gamma-glutamylcysteine. This compound reacts which Glycine through an ATP driven glutathione synthetase thus catabolizing Glutathione. This compound is metabolized through a spontaneous reaction with an oxidized glutaredoxin resulting in a reduced glutaredoxin and an oxidized glutathione. This compound is reduced by a NADPH glutathione reductase resulting in a glutathione. Glutathione can then be degraded into various different glutathione containing compounds by reacting with a napthalene or Bromobenzene-2,3-oxide through a glutathione S-transferase.